Lactobacillus brevis strain HF01 (Tjmoutinho/Lactobacillus): Glycerolipid metabolism
Organism: Levilactobacillus brevis
5 reactions and 9 genes.
The model file names no subsystems; reactions are grouped by the subsystem or pathway that their identifiers have in BiGG, VMH, KEGG or MetaCyc, so a group may be only a fragment of its pathway.

reaction | equation | compartment | EC | gene rule | PMID
glycerol:NAD+ 2-oxidoreductase | NAD + Glycerol <-> NADH + H+ + Glycerone | cytosol | 1.1.1.6 | 1580_._131_._peg_._517 or 1580_._131_._peg_._517 | -
ATP:glycerol 3-phosphotransferase | ATP + Glycerol <-> ADP + H+ + Glycerol-3-phosphate | cytosol | 2.7.1.30 | 1580_._131_._peg_._1666 or 1580_._131_._peg_._2219 | -
Glycerol:NAD+ oxidoreductase | NAD + Glycerol <-> NADH + H+ + D-Glyceraldehyde | cytosol | 1.1.1.-, 1.1.1.1, 1.1.1.21 | 1580_._131_._peg_._2205 or 1580_._131_._peg_._2404 or 1580_._131_._peg_._2869 or 1580_._131_._peg_._569 | -
D-Glyceraldehyde:NAD+ oxidoreductase | H2O + NAD + D-Glyceraldehyde -> NADH + 2 H+ + Glycerate | cytosol | 1.2.1.3 | 1580_._131_._peg_._2748 | -
propane-1,3-diol:NAD+ 1-oxidoreductase | NAD + 1,3-Propanediol <-> NADH + H+ + 3-Hydroxypropanal | cytosol | 1.1.1.202 | 1580_._131_._peg_._916 or 1580_._131_._peg_._916 | -

Genes: 1580_._131_._peg_._517, 1580_._131_._peg_._1666, 1580_._131_._peg_._2219, 1580_._131_._peg_._2205, 1580_._131_._peg_._2404, 1580_._131_._peg_._2869, 1580_._131_._peg_._569, 1580_._131_._peg_._916, 1580_._131_._peg_._2748